Transport, periplasmatic in Escherichia coli KTE40 (part 2 of 6)
Subsystem of AGORA2 Escherichia coli KTE40, a genome-scale metabolic model of Escherichia coli KTE40, version 2.01. It holds 1155 reactions.

- L-alanyl-L-glutamine [extracellular space] <=> L-alanyl-L-glutamine [periplasm]. L-alanyl-L-glutamine diffusion extracellular to periplasm, no gene assigned.
- L-alanyl-L-glutamine [periplasm] + ATP [cytosol] + H2O [cytosol] => ADP [cytosol] + L-alanyl-L-glutamine [cytosol] + H+ [cytosol] + phosphate [cytosol]. L-alanyl-L-glutamine transport via ABC system, periplasmatic, no gene assigned.
- L-alanyl-L-glutamate [extracellular space] <=> L-alanyl-L-glutamate [periplasm]. L-alanyl-L-glutamate diffusion extracellular to periplasm, no gene assigned.
- L-alanyl-L-glutamate [periplasm] + ATP [cytosol] + H2O [cytosol] => ADP [cytosol] + L-alanyl-L-glutamate [cytosol] + H+ [cytosol] + phosphate [cytosol]. L-alanyl-L-glutamate transport via ABC system, periplasmatic, no gene assigned.
- L-alanylglycine [extracellular space] <=> L-alanylglycine [periplasm]. L-alanylglycine diffusion extracellular to periplasm, no gene assigned.
- L-alanylglycine [periplasm] + ATP [cytosol] + H2O [cytosol] => ADP [cytosol] + L-alanylglycine [cytosol] + H+ [cytosol] + phosphate [cytosol]. L-alanylglycine transport via ABC system, periplasmatic, no gene assigned.
- L-alanyl-L-histidine [extracellular space] <=> L-alanyl-L-histidine [periplasm]. L-alanyl-L-histidine diffusion extracellular to periplasm, no gene assigned.
- L-alanyl-L-histidine [periplasm] + ATP [cytosol] + H2O [cytosol] => ADP [cytosol] + L-alanyl-L-histidine [cytosol] + H+ [cytosol] + phosphate [cytosol]. L-alanyl-L-histidine transport via ABC system, periplasmatic, no gene assigned.
- L-alanyl-L-leucine [extracellular space] <=> L-alanyl-L-leucine [periplasm]. L-alanyl-L-leucine diffusion extracellular to periplasm, no gene assigned.
- L-alanyl-L-leucine [periplasm] + ATP [cytosol] + H2O [cytosol] => ADP [cytosol] + L-alanyl-L-leucine [cytosol] + H+ [cytosol] + phosphate [cytosol]. L-alanyl-L-leucine transport via ABC system, periplasmatic, no gene assigned.
- L-alanyl-L-threonine [extracellular space] <=> L-alanyl-L-threonine [periplasm]. L-alanyl-L-threonine diffusion extracellular to periplasm, no gene assigned.
- L-alanyl-L-threonine [periplasm] + ATP [cytosol] + H2O [cytosol] => ADP [cytosol] + L-alanyl-L-threonine [cytosol] + H+ [cytosol] + phosphate [cytosol]. L-alanyl-L-threonine transport via ABC system, periplasmatic, no gene assigned.
- D-alanine [extracellular space] <=> D-alanine [periplasm]. D-alanine diffusion extracellular to periplasm, no gene assigned.
- D-alanine [periplasm] + H+ [periplasm] <=> D-alanine [cytosol] + H+ [cytosol]. D-Alanine Transport via Proton Symport, periplasmatic, no gene assigned.
- L-alanine [extracellular space] <=> L-alanine [periplasm]. L-alanine diffusion extracellular to periplasm, no gene assigned.
- L-alanine [periplasm] <=> L-alanine [cytosol]. Transport of Alanine via Pat4, periplasmatic, no gene assigned.
- L-alanine [periplasm] + H+ [periplasm] => L-alanine [cytosol] + H+ [cytosol]. L-alanine transport in via proton symport, periplasmatic, no gene assigned.
- Allantoin [extracellular space] <=> Allantoin [periplasm]. Allantoin diffusion extracellular to periplasm, no gene assigned.
- Allantoin [periplasm] + H+ [periplasm] <=> Allantoin [cytosol] + H+ [cytosol]. Allatoin transport in via proton symport, periplasmatic, no gene assigned.
- 4-Hydroxyalprazolam Glucuronide [extracellular space] <=> 4-Hydroxyalprazolam Glucuronide [periplasm]. 4-Hydroxyalprazolam Glucuronide diffusion extracellular to periplasm, no gene assigned.
- 4-Hydroxyalprazolam Glucuronide [periplasm] + H+ [periplasm] => 4-Hydroxyalprazolam Glucuronide [cytosol] + H+ [cytosol]. Glucuronate transport in via proton symport 4-Hydroxyalprazolam Glucuronide, periplasmatic, no gene assigned.
- 4-Hydroxyalprazolam [cytosol] => 4-Hydroxyalprazolam [periplasm]. beta-glucuronidase reaction product export 4-Hydroxyalprazolam, periplasmatic, no gene assigned.
- 4-Hydroxyalprazolam [extracellular space] <=> 4-Hydroxyalprazolam [periplasm]. 4-Hydroxyalprazolam diffusion extracellular to periplasm, no gene assigned.
- Alpha-Hydroxyalprazolam Glucuronide [extracellular space] <=> Alpha-Hydroxyalprazolam Glucuronide [periplasm]. Alpha-Hydroxyalprazolam Glucuronide diffusion extracellular to periplasm, no gene assigned.
- Alpha-Hydroxyalprazolam Glucuronide [periplasm] + H+ [periplasm] => Alpha-Hydroxyalprazolam Glucuronide [cytosol] + H+ [cytosol]. Glucuronate transport in via proton symport Alpha-Hydroxyalprazolam Glucuronide, periplasmatic, no gene assigned.
- Alpha-Hydroxyalprazolam [cytosol] => Alpha-Hydroxyalprazolam [periplasm]. beta-glucuronidase reaction product export Alpha-Hydroxyalprazolam, periplasmatic, no gene assigned.
- Alpha-Hydroxyalprazolam [extracellular space] <=> Alpha-Hydroxyalprazolam [periplasm]. Alpha-Hydroxyalprazolam diffusion extracellular to periplasm, no gene assigned.
- Desmethylalfentanil Glucuronide (AM14 Glucuronide) [extracellular space] <=> Desmethylalfentanil Glucuronide (AM14 Glucuronide) [periplasm]. Desmethylalfentanil Glucuronide (AM14 Glucuronide) diffusion extracellular to periplasm, no gene assigned.
- Desmethylalfentanil Glucuronide (AM14 Glucuronide) [periplasm] + H+ [periplasm] => Desmethylalfentanil Glucuronide (AM14 Glucuronide) [cytosol] + H+ [cytosol]. Glucuronate transport in via proton symport Desmethylalfentanil Glucuronide (AM14 Glucuronide), periplasmatic, no gene assigned.
- Desmethylalfentanil (AM14) [cytosol] => Desmethylalfentanil (AM14) [periplasm]. beta-glucuronidase reaction product export Desmethylalfentanil (AM14), periplasmatic, no gene assigned.
- Desmethylalfentanil (AM14) [extracellular space] <=> Desmethylalfentanil (AM14) [periplasm]. Desmethylalfentanil (AM14) diffusion extracellular to periplasm, no gene assigned.
- AM1c (cyclosporine) [cytosol] => AM1c (cyclosporine) [periplasm]. beta-glucuronidase reaction product export AM1c (cyclosporine), periplasmatic, no gene assigned.
- AM1c (cyclosporine) [extracellular space] <=> AM1c (cyclosporine) [periplasm]. AM1c (cyclosporine) diffusion extracellular to periplasm, no gene assigned.
- AM1c-glucuronide (cyclosporine) [extracellular space] <=> AM1c-glucuronide (cyclosporine) [periplasm]. AM1c-glucuronide (cyclosporine) diffusion extracellular to periplasm, no gene assigned.
- AM1c-glucuronide (cyclosporine) [periplasm] + H+ [periplasm] => AM1c-glucuronide (cyclosporine) [cytosol] + H+ [cytosol]. Glucuronate transport in via proton symport AM1c-glucuronide (cyclosporine), periplasmatic, no gene assigned.
- N-(4-Hydroxyphenyl)Propanamide Glucuronide (AM5 Glucuronide) [extracellular space] <=> N-(4-Hydroxyphenyl)Propanamide Glucuronide (AM5 Glucuronide) [periplasm]. N-(4-Hydroxyphenyl)Propanamide Glucuronide (AM5 Glucuronide) diffusion extracellular to periplasm, no gene assigned.
- N-(4-Hydroxyphenyl)Propanamide Glucuronide (AM5 Glucuronide) [periplasm] + H+ [periplasm] => N-(4-Hydroxyphenyl)Propanamide Glucuronide (AM5 Glucuronide) [cytosol] + H+ [cytosol]. Glucuronate transport in via proton symport N-(4-Hydroxyphenyl)Propanamide Glucuronide (AM5 Glucuronide), periplasmatic, no gene assigned.
- N-(4-Hydroxyphenyl)Propanamide (AM5) [cytosol] => N-(4-Hydroxyphenyl)Propanamide (AM5) [periplasm]. beta-glucuronidase reaction product export N-(4-Hydroxyphenyl)Propanamide (AM5), periplasmatic, no gene assigned.
- N-(4-Hydroxyphenyl)Propanamide (AM5) [extracellular space] <=> N-(4-Hydroxyphenyl)Propanamide (AM5) [periplasm]. N-(4-Hydroxyphenyl)Propanamide (AM5) diffusion extracellular to periplasm, no gene assigned.
- Desmethylnoralfentanil Glucuronide (AM6 Glucuronide) [extracellular space] <=> Desmethylnoralfentanil Glucuronide (AM6 Glucuronide) [periplasm]. Desmethylnoralfentanil Glucuronide (AM6 Glucuronide) diffusion extracellular to periplasm, no gene assigned.
- Desmethylnoralfentanil Glucuronide (AM6 Glucuronide) [periplasm] + H+ [periplasm] => Desmethylnoralfentanil Glucuronide (AM6 Glucuronide) [cytosol] + H+ [cytosol]. Glucuronate transport in via proton symport Desmethylnoralfentanil Glucuronide (AM6 Glucuronide), periplasmatic, no gene assigned.
- Desmethylnoralfentanil (AM6) [cytosol] => Desmethylnoralfentanil (AM6) [periplasm]. beta-glucuronidase reaction product export Desmethylnoralfentanil (AM6), periplasmatic, no gene assigned.
- Desmethylnoralfentanil (AM6) [extracellular space] <=> Desmethylnoralfentanil (AM6) [periplasm]. Desmethylnoralfentanil (AM6) diffusion extracellular to periplasm, no gene assigned.
- Carboxylamiodarone Glucuronide (M19) [extracellular space] <=> Carboxylamiodarone Glucuronide (M19) [periplasm]. Carboxylamiodarone Glucuronide (M19) diffusion extracellular to periplasm, no gene assigned.
- Carboxylamiodarone Glucuronide (M19) [periplasm] + H+ [periplasm] => Carboxylamiodarone Glucuronide (M19) [cytosol] + H+ [cytosol]. Glucuronate transport in via proton symport Carboxylamiodarone Glucuronide (M19), periplasmatic, no gene assigned.
- Carboxylamiodarone (M12) [cytosol] => Carboxylamiodarone (M12) [periplasm]. beta-glucuronidase reaction product export Carboxylamiodarone (M12), periplasmatic, no gene assigned.
- Carboxylamiodarone (M12) [extracellular space] <=> Carboxylamiodarone (M12) [periplasm]. Carboxylamiodarone (M12) diffusion extracellular to periplasm, no gene assigned.
- Amiodarone Glucuronide (M16) [extracellular space] <=> Amiodarone Glucuronide (M16) [periplasm]. Amiodarone Glucuronide (M16) diffusion extracellular to periplasm, no gene assigned.
- Amiodarone Glucuronide (M16) [periplasm] + H+ [periplasm] => Amiodarone Glucuronide (M16) [cytosol] + H+ [cytosol]. Glucuronate transport in via proton symport Amiodarone Glucuronide (M16), periplasmatic, no gene assigned.
- Amiodarone [cytosol] => Amiodarone [periplasm]. beta-glucuronidase reaction product export Amiodarone, periplasmatic, no gene assigned.
- Amiodarone [extracellular space] <=> Amiodarone [periplasm]. Amiodarone diffusion extracellular to periplasm, no gene assigned.
- Amantadine M6 Glucuronide [extracellular space] <=> Amantadine M6 Glucuronide [periplasm]. Amantadine M6 Glucuronide diffusion extracellular to periplasm, no gene assigned.
- Amantadine M6 Glucuronide [periplasm] + H+ [periplasm] => Amantadine M6 Glucuronide [cytosol] + H+ [cytosol]. Glucuronate transport in via proton symport Amantadine M6 Glucuronide, periplasmatic, no gene assigned.
- Oxidation Product Of M3 M6 [cytosol] => Oxidation Product Of M3 M6 [periplasm]. beta-glucuronidase reaction product export Oxidation Product Of M3 M6, periplasmatic, no gene assigned.
- Oxidation Product Of M3 M6 [extracellular space] <=> Oxidation Product Of M3 M6 [periplasm]. Oxidation Product Of M3 M6 diffusion extracellular to periplasm, no gene assigned.
- 4-Aminobenzoylglycine Glucuronide [extracellular space] <=> 4-Aminobenzoylglycine Glucuronide [periplasm]. 4-Aminobenzoylglycine Glucuronide diffusion extracellular to periplasm, no gene assigned.
- 4-Aminobenzoylglycine Glucuronide [periplasm] + H+ [periplasm] => 4-Aminobenzoylglycine Glucuronide [cytosol] + H+ [cytosol]. Glucuronate transport in via proton symport 4-Aminobenzoylglycine Glucuronide, periplasmatic, no gene assigned.
- 4-Aminobenzoylglycine [cytosol] => 4-Aminobenzoylglycine [periplasm]. beta-glucuronidase reaction product export 4-Aminobenzoylglycine, periplasmatic, no gene assigned.
- 4-Aminobenzoylglycine [extracellular space] <=> 4-Aminobenzoylglycine [periplasm]. 4-Aminobenzoylglycine diffusion extracellular to periplasm, no gene assigned.
- 7-Amino Nitrozepam [extracellular space] <=> 7-Amino Nitrozepam [periplasm]. 7-Amino Nitrozepam diffusion extracellular to periplasm, no gene assigned.
- L-arabinose [extracellular space] <=> L-arabinose [periplasm]. L-arabinose diffusion extracellular to periplasm, no gene assigned.
- L-arabinose [periplasm] + ATP [cytosol] + H2O [cytosol] => ADP [cytosol] + L-arabinose [cytosol] + H+ [cytosol] + phosphate [cytosol]. L-arabinose transport via ABC system, periplasmatic (EC 3.6.3.17), no gene assigned.
- L-arabinose [periplasm] + H+ [periplasm] <=> L-arabinose [cytosol] + H+ [cytosol]. L-arabinose transport via proton symport, periplasmatic, no gene assigned.
- Arbutin [extracellular space] <=> Arbutin [periplasm]. Arbutin diffusion extracellular to periplasm, no gene assigned.
- Arbutin [periplasm] + Phosphoenolpyruvate [cytosol] => Arbutin 6-phosphate [cytosol] + Pyruvate [cytosol]. arbutin transport via PEP:Pyr PTS, periplasmatic, no gene assigned.
- L-arginine [extracellular space] <=> L-arginine [periplasm]. L-arginine diffusion extracellular to periplasm, no gene assigned.
- L-arginine [periplasm] + Ornithine [cytosol] <=> L-arginine [cytosol] + Ornithine [periplasm]. Y+Lat2 Utilized Transport, periplasmatic, no gene assigned.
- ATP [cytosol] + H2O [cytosol] + Ornithine [periplasm] => ADP [cytosol] + H+ [cytosol] + Ornithine [cytosol] + phosphate [cytosol]. ornithine transport via ABC system, periplasmatic (EC 3.6.3.21), no gene assigned.
- Ornithine [extracellular space] <=> Ornithine [periplasm]. Ornithine diffusion extracellular to periplasm, no gene assigned.
- L-asparagine [extracellular space] <=> L-asparagine [periplasm]. L-asparagine diffusion extracellular to periplasm, no gene assigned.
- L-asparagine [periplasm] + H+ [periplasm] <=> L-asparagine [cytosol] + H+ [cytosol]. L-asparagine reversible transport via proton symport, periplasmatic, no gene assigned.
- arsenite [extracellular space] <=> arsenite [periplasm]. arsenite diffusion extracellular to periplasm, no gene assigned.
- arsenite [periplasm] <=> arsenite [cytosol]. arsenite transport via diffusion, periplasmatic, no gene assigned.
- arsenate [extracellular space] <=> arsenate [periplasm]. arsenate diffusion extracellular to periplasm, no gene assigned.
- arsenate [periplasm] <=> arsenate [cytosol]. Arsenate transport via permease, periplasmatic, no gene assigned.
- L-aspartate [extracellular space] <=> L-aspartate [periplasm]. L-aspartate diffusion extracellular to periplasm, no gene assigned.
- L-aspartate [periplasm] + ATP [cytosol] + H2O [cytosol] => ADP [cytosol] + L-aspartate [cytosol] + H+ [cytosol] + phosphate [cytosol]. L-aspartate transport via ABC system, periplasmatic (EC 3.6.3.21), no gene assigned.
- L-aspartate [periplasm] + 2 H+ [periplasm] => L-aspartate [cytosol] + 2 H+ [cytosol]. Aspartate transport via proton symport (2 H) irreversible, periplasmatic, no gene assigned.
- L-aspartate [periplasm] + 3 H+ [periplasm] => L-aspartate [cytosol] + 3 H+ [cytosol]. L-asparate transport via proton symport (3 H), periplasmatic, no gene assigned.
- atorvastatin-acid [cytosol] => atorvastatin-acid [periplasm]. beta-glucuronidase reaction product export atorvastatin-acid, periplasmatic, no gene assigned.
- atorvastatin-acid [extracellular space] <=> atorvastatin-acid [periplasm]. atorvastatin-acid diffusion extracellular to periplasm, no gene assigned.
- atorvastatin-acyl-glucuronide / G2 [extracellular space] <=> atorvastatin-acyl-glucuronide / G2 [periplasm]. atorvastatin-acyl-glucuronide / G2 diffusion extracellular to periplasm, no gene assigned.
- atorvastatin-acyl-glucuronide / G2 [periplasm] + H+ [periplasm] => atorvastatin-acyl-glucuronide / G2 [cytosol] + H+ [cytosol]. Glucuronate transport in via proton symport atorvastatin-acyl-glucuronide / G2, periplasmatic, no gene assigned.
- atorvastatin-ether-glucuronide -G1 [extracellular space] <=> atorvastatin-ether-glucuronide -G1 [periplasm]. atorvastatin-ether-glucuronide -G1 diffusion extracellular to periplasm, no gene assigned.
- atorvastatin-ether-glucuronide -G1 [periplasm] + H+ [periplasm] => atorvastatin-ether-glucuronide -G1 [cytosol] + H+ [cytosol]. Glucuronate transport in via proton symport atorvastatin-ether-glucuronide -G1, periplasmatic, no gene assigned.
- atorvastatin-lactone-ether-glucuronide / G3 [extracellular space] <=> atorvastatin-lactone-ether-glucuronide / G3 [periplasm]. atorvastatin-lactone-ether-glucuronide / G3 diffusion extracellular to periplasm, no gene assigned.
- atorvastatin-lactone-ether-glucuronide / G3 [periplasm] + H+ [periplasm] => atorvastatin-lactone-ether-glucuronide / G3 [cytosol] + H+ [cytosol]. Glucuronate transport in via proton symport atorvastatin-lactone-ether-glucuronide / G3, periplasmatic, no gene assigned.
- atorvastatin-lactone [cytosol] => atorvastatin-lactone [periplasm]. beta-glucuronidase reaction product export atorvastatin-lactone, periplasmatic, no gene assigned.
- atorvastatin-lactone [extracellular space] <=> atorvastatin-lactone [periplasm]. atorvastatin-lactone diffusion extracellular to periplasm, no gene assigned.
- Bis-(P-Hydroxy-Phenyl)-Pyridyl-2-Methane Glucuronide [extracellular space] <=> Bis-(P-Hydroxy-Phenyl)-Pyridyl-2-Methane Glucuronide [periplasm]. Bis-(P-Hydroxy-Phenyl)-Pyridyl-2-Methane Glucuronide diffusion extracellular to periplasm, no gene assigned.
- Bis-(P-Hydroxy-Phenyl)-Pyridyl-2-Methane Glucuronide [periplasm] + H+ [periplasm] => Bis-(P-Hydroxy-Phenyl)-Pyridyl-2-Methane Glucuronide [cytosol] + H+ [cytosol]. Glucuronate transport in via proton symport Bis-(P-Hydroxy-Phenyl)-Pyridyl-2-Methane Glucuronide, periplasmatic, no gene assigned.
- (Bis-(P-Hydroxyphenyl)-Pyridyl-2-Methane [cytosol] => (Bis-(P-Hydroxyphenyl)-Pyridyl-2-Methane [periplasm]. beta-glucuronidase reaction product export (Bis-(P-Hydroxyphenyl)-Pyridyl-2-Methane, periplasmatic, no gene assigned.
- (Bis-(P-Hydroxyphenyl)-Pyridyl-2-Methane [extracellular space] <=> (Bis-(P-Hydroxyphenyl)-Pyridyl-2-Methane [periplasm]. (Bis-(P-Hydroxyphenyl)-Pyridyl-2-Methane diffusion extracellular to periplasm, no gene assigned.
- BILR 355 [cytosol] => BILR 355 [periplasm]. beta-glucuronidase reaction product export BILR 355, periplasmatic, no gene assigned.
- BILR 355 [extracellular space] <=> BILR 355 [periplasm]. BILR 355 diffusion extracellular to periplasm, no gene assigned.
- BILR M10 [extracellular space] <=> BILR M10 [periplasm]. BILR M10 diffusion extracellular to periplasm, no gene assigned.
- BILR M10 [periplasm] + H+ [periplasm] => BILR M10 [cytosol] + H+ [cytosol]. Glucuronate transport in via proton symport BILR M10, periplasmatic, no gene assigned.
- BILR M12 [extracellular space] <=> BILR M12 [periplasm]. BILR M12 diffusion extracellular to periplasm, no gene assigned.
- BILR M12 [periplasm] + H+ [periplasm] => BILR M12 [cytosol] + H+ [cytosol]. Glucuronate transport in via proton symport BILR M12, periplasmatic, no gene assigned.
- BILR M14 [cytosol] => BILR M14 [periplasm]. beta-glucuronidase reaction product export BILR M14, periplasmatic, no gene assigned.
- BILR M14 [extracellular space] <=> BILR M14 [periplasm]. BILR M14 diffusion extracellular to periplasm, no gene assigned.
- BILR M15 [extracellular space] <=> BILR M15 [periplasm]. BILR M15 diffusion extracellular to periplasm, no gene assigned.
- BILR M15 [periplasm] + H+ [periplasm] => BILR M15 [cytosol] + H+ [cytosol]. Glucuronate transport in via proton symport BILR M15, periplasmatic, no gene assigned.
- BILR M16 [extracellular space] <=> BILR M16 [periplasm]. BILR M16 diffusion extracellular to periplasm, no gene assigned.
- BILR M16 [periplasm] + H+ [periplasm] => BILR M16 [cytosol] + H+ [cytosol]. Glucuronate transport in via proton symport BILR M16, periplasmatic, no gene assigned.
- BILR M7 [cytosol] => BILR M7 [periplasm]. beta-glucuronidase reaction product export BILR M7, periplasmatic, no gene assigned.
- BILR M7 [extracellular space] <=> BILR M7 [periplasm]. BILR M7 diffusion extracellular to periplasm, no gene assigned.
- Bosentan Glucuronide [extracellular space] <=> Bosentan Glucuronide [periplasm]. Bosentan Glucuronide diffusion extracellular to periplasm, no gene assigned.
- Bosentan Glucuronide [periplasm] + H+ [periplasm] => Bosentan Glucuronide [cytosol] + H+ [cytosol]. Glucuronate transport in via proton symport Bosentan Glucuronide, periplasmatic, no gene assigned.
- Bosentan [cytosol] => Bosentan [periplasm]. beta-glucuronidase reaction product export Bosentan, periplasmatic, no gene assigned.
- Bosentan [extracellular space] <=> Bosentan [periplasm]. Bosentan diffusion extracellular to periplasm, no gene assigned.
- Biotin [extracellular space] <=> Biotin [periplasm]. Biotin diffusion extracellular to periplasm, no gene assigned.
- Biotin [periplasm] <=> Biotin [cytosol]. Biotin uptake via permease (reversible), periplasmatic, no gene assigned.
- butanesulfonate [extracellular space] <=> butanesulfonate [periplasm]. butanesulfonate diffusion extracellular to periplasm, no gene assigned.
- ATP [cytosol] + butanesulfonate [periplasm] + H2O [cytosol] => ADP [cytosol] + butanesulfonate [cytosol] + H+ [cytosol] + phosphate [cytosol]. butanesulfonate transport via ABC system, periplasmatic, no gene assigned.
- Butyrate [extracellular space] <=> Butyrate [periplasm]. butyrate diffusion extracellular to periplasm, no gene assigned.
- Butyrate [periplasm] + H+ [periplasm] <=> Butyrate [cytosol] + H+ [cytosol]. Butyrate Transport via Proton Symport, Reversible, periplasmatic, no gene assigned.
- Benzamide [periplasm] + H+ [periplasm] <=> Benzamide [cytosol] + H+ [cytosol]. Benzamide transport via proton symport, periplasm, no gene assigned.
- Benzoic Acid Glucuronide [extracellular space] <=> Benzoic Acid Glucuronide [periplasm]. Benzoic Acid Glucuronide diffusion extracellular to periplasm, no gene assigned.
- Benzoic Acid Glucuronide [periplasm] + H+ [periplasm] => Benzoic Acid Glucuronide [cytosol] + H+ [cytosol]. Glucuronate transport in via proton symport Benzoic Acid Glucuronide, periplasmatic, no gene assigned.
- benzoate [cytosol] => benzoate [periplasm]. beta-glucuronidase reaction product export Benzoate, periplasmatic, no gene assigned.
- benzoate [extracellular space] <=> benzoate [periplasm]. benzoate diffusion extracellular to periplasm, no gene assigned.
- chenodeoxycholate [extracellular space] <=> chenodeoxycholate [periplasm]. chenodeoxycholate diffusion extracellular to periplasm, no gene assigned.
- chenodeoxycholate [periplasm] + H+ [periplasm] <=> chenodeoxycholate [cytosol] + H+ [cytosol]. Bile acid transport, chenodeoxycholate, periplasmatic, no gene assigned.
- calcium(2+) [extracellular space] <=> calcium(2+) [periplasm]. calcium(2+) diffusion extracellular to periplasm (EC 3.6.3.8), no gene assigned.
- calcium(2+) [periplasm] + H+ [cytosol] => calcium(2+) [cytosol] + H+ [periplasm]. Calcium transport via proton antiport, irreversible, periplasmatic, no gene assigned.
- S-carboxy ibuprofen glucuronide [extracellular space] <=> S-carboxy ibuprofen glucuronide [periplasm]. S-carboxy ibuprofen glucuronide diffusion extracellular to periplasm, no gene assigned.
- S-carboxy ibuprofen glucuronide [periplasm] + H+ [periplasm] => S-carboxy ibuprofen glucuronide [cytosol] + H+ [cytosol]. Glucuronate transport in via proton symport (in),S-carboxy ibuprofen glucuronide, periplasmatic, no gene assigned.
- S-carboxy ibuprofen [cytosol] => S-carboxy ibuprofen [periplasm]. beta-glucuronidase reaction product export,S-carboxy ibuprofen, periplasmatic, no gene assigned.
- S-carboxy ibuprofen [extracellular space] <=> S-carboxy ibuprofen [periplasm]. S-carboxy ibuprofen diffusion extracellular to periplasm, no gene assigned.
- Cob(I)alamin [extracellular space] <=> Cob(I)alamin [periplasm]. Cob(I)alamin diffusion extracellular to periplasm, no gene assigned.
- ATP [cytosol] + Cob(I)alamin [periplasm] + H2O [cytosol] => ADP [cytosol] + Cob(I)alamin [cytosol] + H+ [cytosol] + phosphate [cytosol]. Cob(1)alamin transport via ABC system, periplasmatic (EC 3.6.3.33), no gene assigned.
- Cob(I)alamin [cytosol] => Cob(I)alamin [periplasm]. Cobalamin secretion, periplasmatic, no gene assigned.
- Cob(II)alamin [extracellular space] <=> Cob(II)alamin [periplasm]. Cob(II)alamin diffusion extracellular to periplasm, no gene assigned.
- ATP [cytosol] + Cob(II)alamin [periplasm] + H2O [cytosol] => ADP [cytosol] + Cob(II)alamin [cytosol] + H+ [cytosol] + phosphate [cytosol]. Cob(II)alamin transport via ABC system, periplasmatic, no gene assigned.
- Carbamazepine Glucuronide [extracellular space] <=> Carbamazepine Glucuronide [periplasm]. Carbamazepine Glucuronide diffusion extracellular to periplasm, no gene assigned.
- Carbamazepine Glucuronide [periplasm] + H+ [periplasm] => Carbamazepine Glucuronide [cytosol] + H+ [cytosol]. Glucuronate transport in via proton symport Carbamazepine Glucuronide, periplasmatic, no gene assigned.
- Carbamazepine [cytosol] => Carbamazepine [periplasm]. beta-glucuronidase reaction product export Carbamazepine, periplasmatic, no gene assigned.
- Carbamazepine [extracellular space] <=> Carbamazepine [periplasm]. Carbamazepine diffusion extracellular to periplasm, no gene assigned.
- ATP [cytosol] + Cadmium [cytosol] + H2O [cytosol] => ADP [cytosol] + Cadmium [periplasm] + H+ [cytosol] + phosphate [cytosol]. cadmium transport out via ABC system, periplasmatic, no gene assigned.
- Cadmium [extracellular space] <=> Cadmium [periplasm]. Cadmium diffusion extracellular to periplasm, no gene assigned.
- CD6168 Glucuronide [extracellular space] <=> CD6168 Glucuronide [periplasm]. CD6168 Glucuronide diffusion extracellular to periplasm, no gene assigned.
- CD6168 Glucuronide [periplasm] + H+ [periplasm] => CD6168 Glucuronide [cytosol] + H+ [cytosol]. Glucuronate transport in via proton symport CD6168 Glucuronide, periplasmatic, no gene assigned.
- CD6168 [cytosol] => CD6168 [periplasm]. beta-glucuronidase reaction product export CD6168, periplasmatic, no gene assigned.
- CD6168 [extracellular space] <=> CD6168 [periplasm]. CD6168 diffusion extracellular to periplasm, no gene assigned.
- L-cysteinylglycine [extracellular space] <=> L-cysteinylglycine [periplasm]. L-cysteinylglycine diffusion extracellular to periplasm, no gene assigned.
- ATP [cytosol] + L-cysteinylglycine [periplasm] + H2O [cytosol] => ADP [cytosol] + L-cysteinylglycine [cytosol] + H+ [cytosol] + phosphate [cytosol]. L-cysteinylglycine transport via ABC system, periplasmatic, no gene assigned.
- Chloramphenicol 3-Glucuronide [extracellular space] <=> Chloramphenicol 3-Glucuronide [periplasm]. Chloramphenicol 3-Glucuronide diffusion extracellular to periplasm, no gene assigned.
- Chloramphenicol 3-Glucuronide [periplasm] + H+ [periplasm] => Chloramphenicol 3-Glucuronide [cytosol] + H+ [cytosol]. Glucuronate transport in via proton symport Chloramphenicol 3-Glucuronide, periplasmatic, no gene assigned.
- Chloramphenicol [cytosol] => Chloramphenicol [periplasm]. beta-glucuronidase reaction product export Chloramphenicol, periplasmatic, no gene assigned.
- Chloramphenicol [extracellular space] <=> Chloramphenicol [periplasm]. Chloramphenicol diffusion extracellular to periplasm, no gene assigned.
- Cholate [extracellular space] <=> Cholate [periplasm]. Cholate diffusion extracellular to periplasm, no gene assigned.
- Cholate [periplasm] + H+ [periplasm] <=> Cholate [cytosol] + H+ [cytosol]. Bile acid transport, cholate, periplasmatic, no gene assigned.
- Choline [extracellular space] <=> Choline [periplasm]. Choline diffusion extracellular to periplasm, no gene assigned.
- Choline [periplasm] + H+ [periplasm] <=> Choline [cytosol] + H+ [cytosol]. choline transport via proton symport, reversible, periplasmatic, no gene assigned.
- Citrate [extracellular space] <=> Citrate [periplasm]. Citrate diffusion extracellular to periplasm, no gene assigned.
- Citrate [periplasm] + Succinate [cytosol] <=> Citrate [cytosol] + Succinate [periplasm]. Citrate transport via succinate antiport, periplasmatic, no gene assigned.
- 2 H+ [periplasm] + Succinate [periplasm] => 2 H+ [cytosol] + Succinate [cytosol]. succinate transport via proton symport (2 H), periplasmatic, no gene assigned.
- Succinate [cytosol] <=> Succinate [periplasm]. Succinate transport via diffusion, periplasmatic, no gene assigned.
- 3 H+ [periplasm] + Succinate [periplasm] => 3 H+ [cytosol] + Succinate [cytosol]. Succintate transport via proton symport (3 H), periplasmatic, no gene assigned.
- Succinate [extracellular space] <=> Succinate [periplasm]. Succinate diffusion extracellular to periplasm, no gene assigned.
- ATP [cytosol] + 2 Citrate [periplasm] + Fe3+ [periplasm] + H2O [cytosol] => ADP [cytosol] + 2 Citrate [cytosol] + Fe3+ [cytosol] + H+ [cytosol] + phosphate [cytosol]. iron (III) dicitrate transport via ABC system, periplasmatic, no gene assigned.
- Carboxycelecoxib Glucuronide [extracellular space] <=> Carboxycelecoxib Glucuronide [periplasm]. Carboxycelecoxib Glucuronide diffusion extracellular to periplasm, no gene assigned.
- Carboxycelecoxib Glucuronide [periplasm] + H+ [periplasm] => Carboxycelecoxib Glucuronide [cytosol] + H+ [cytosol]. Glucuronate transport in via proton symport Carboxycelecoxib Glucuronide, periplasmatic, no gene assigned.
- Carboxycelecoxib [cytosol] => Carboxycelecoxib [periplasm]. beta-glucuronidase reaction product export Carboxycelecoxib, periplasmatic, no gene assigned.
- Carboxycelecoxib [extracellular space] <=> Carboxycelecoxib [periplasm]. Carboxycelecoxib diffusion extracellular to periplasm, no gene assigned.
- Celecoxib Glucuronide [extracellular space] <=> Celecoxib Glucuronide [periplasm]. Celecoxib Glucuronide diffusion extracellular to periplasm, no gene assigned.
- Celecoxib Glucuronide [periplasm] + H+ [periplasm] => Celecoxib Glucuronide [cytosol] + H+ [cytosol]. Glucuronate transport in via proton symport Celecoxib Glucuronide, periplasmatic, no gene assigned.
- Celecoxib [cytosol] => Celecoxib [periplasm]. beta-glucuronidase reaction product export Celecoxib, periplasmatic, no gene assigned.
- Celecoxib [extracellular space] <=> Celecoxib [periplasm]. Celecoxib diffusion extracellular to periplasm, no gene assigned.
- Clopidogrel Carboxylic Acid [cytosol] => Clopidogrel Carboxylic Acid [periplasm]. beta-glucuronidase reaction product export Clopidogrel Carboxylic Acid, periplasmatic, no gene assigned.
- Clopidogrel Carboxylic Acid [extracellular space] <=> Clopidogrel Carboxylic Acid [periplasm]. Clopidogrel Carboxylic Acid diffusion extracellular to periplasm, no gene assigned.
- Clopidogrel Acyl-Beta-D-Glucuronide [extracellular space] <=> Clopidogrel Acyl-Beta-D-Glucuronide [periplasm]. Clopidogrel Acyl-Beta-D-Glucuronide diffusion extracellular to periplasm, no gene assigned.
- Clopidogrel Acyl-Beta-D-Glucuronide [periplasm] + H+ [periplasm] => Clopidogrel Acyl-Beta-D-Glucuronide [cytosol] + H+ [cytosol]. Glucuronate transport in via proton symport Clopidogrel Acyl-Beta-D-Glucuronide, periplasmatic, no gene assigned.
- Chloride [extracellular space] <=> Chloride [periplasm]. Chloride diffusion extracellular to periplasm, no gene assigned.
- Chloride [periplasm] <=> Chloride [cytosol]. Major Facilitator(MFS) TCDB:2.A.1.14.6, periplasmatic, no gene assigned.
- CO2 [extracellular space] <=> CO2 [periplasm]. carbon dioxide diffusion extracellular to periplasm, no gene assigned.
- CO2 [periplasm] <=> CO2 [cytosol]. CO2 Transporter via Diffusion, periplasmatic, no gene assigned.
- Co2+ [extracellular space] <=> Co2+ [periplasm]. Co2+ diffusion extracellular to periplasm, no gene assigned.
- Co2+ [cytosol] <=> Co2+ [periplasm]. cobalt transport in/out via permease (no H+), periplasmatic, no gene assigned.
- L-Carnitine [extracellular space] <=> L-Carnitine [periplasm]. L-Carnitine diffusion extracellular to periplasm, no gene assigned.
- L-Carnitine [periplasm] + gamma-butyrobetaine [cytosol] <=> L-Carnitine [cytosol] + gamma-butyrobetaine [periplasm]. Carnitine/butyrobetaine antiporter, periplasmatic, no gene assigned.
- gamma-butyrobetaine [extracellular space] <=> gamma-butyrobetaine [periplasm]. gamma-butyrobetaine diffusion extracellular to periplasm, no gene assigned.
- cerivastatin-M1 [cytosol] => cerivastatin-M1 [periplasm]. beta-glucuronidase reaction product export cerivastatin-M1, periplasmatic, no gene assigned.
- cerivastatin-M1 [extracellular space] <=> cerivastatin-M1 [periplasm]. cerivastatin-M1 diffusion extracellular to periplasm, no gene assigned.
- cerivastatin-M23 [cytosol] => cerivastatin-M23 [periplasm]. beta-glucuronidase reaction product export cerivastatin-M23, periplasmatic, no gene assigned.
- cerivastatin-M23 [extracellular space] <=> cerivastatin-M23 [periplasm]. cerivastatin-M23 diffusion extracellular to periplasm, no gene assigned.
- cytosine [extracellular space] <=> cytosine [periplasm]. cytosine diffusion extracellular to periplasm, no gene assigned.
- cytosine [periplasm] + H+ [periplasm] => cytosine [cytosol] + H+ [cytosol]. cytosine transport in via proton symport, periplasmatic, no gene assigned.
- crotonobetaine [extracellular space] <=> crotonobetaine [periplasm]. crotonobetaine diffusion extracellular to periplasm, no gene assigned.
- crotonobetaine [cytosol] => crotonobetaine [periplasm]. Crotonobetaine transport, periplasmatic, no gene assigned.
- Cu2+ [extracellular space] <=> Cu2+ [periplasm]. Cu2+ diffusion extracellular to periplasm, no gene assigned.
- ATP [cytosol] + Cu2+ [periplasm] + H2O [cytosol] => ADP [cytosol] + Cu2+ [cytosol] + H+ [cytosol] + phosphate [cytosol]. Copper transport via ABC system, periplasmatic, no gene assigned.
- ATP [cytosol] + Cu2+ [cytosol] + H2O [cytosol] => ADP [cytosol] + Cu2+ [periplasm] + H+ [cytosol] + phosphate [cytosol]. Copper export via ATPase, periplasmatic, no gene assigned.
- cerivastatin-M1-glucuronide [extracellular space] <=> cerivastatin-M1-glucuronide [periplasm]. cerivastatin-M1-glucuronide diffusion extracellular to periplasm, no gene assigned.
- cerivastatin-M1-glucuronide [periplasm] + H+ [periplasm] => cerivastatin-M1-glucuronide [cytosol] + H+ [cytosol]. Glucuronate transport in via proton symport cerivastatin-M1-glucuronide, periplasmatic, no gene assigned.
- cerivastatin-M23-glucuronide [extracellular space] <=> cerivastatin-M23-glucuronide [periplasm]. cerivastatin-M23-glucuronide diffusion extracellular to periplasm, no gene assigned.
- cerivastatin-M23-glucuronide [periplasm] + H+ [periplasm] => cerivastatin-M23-glucuronide [cytosol] + H+ [cytosol]. Glucuronate transport in via proton symport cerivastatin-M23-glucuronide, periplasmatic, no gene assigned.